Androgen metabolism in Homo sapiens
Subsystem of blankName (saracardoso/Metabolic_Models), a genome-scale metabolic model of Homo sapiens. It holds 29 reactions and 23 genes.

reaction | equation | compartment | EC | gene rule | PMID
MAR01945 | H+ + NADPH + O2 + pregnenolone => 17alpha-hydroxypregnenolone + H2O + NADP+ | endoplasmic reticulum | 1.14.99.9 | CYP17A1 | - Closed in the default model.
MAR01960 | 17alpha-hydroxypregnenolone + NADPH + O2 => acetate + dehydroepiandrosterone + H2O + NADP+ | endoplasmic reticulum | 1.14.99.- | CYP17A1 or BCO2 | 7578007, 10049998, 7578007, 10049998 Closed in the default model.
MAR01968 | dehydroepiandrosterone + NAD+ => 5-androstene-3,17-dione + H+ + NADH | endoplasmic reticulum | 1.1.1.145 | HSD3B1 or HSD3B2 | -
MAR01971 | 5-androstene-3,17-dione + H+ + NAD+ => 4-androstene-3,17-dione + NADH | endoplasmic reticulum | 5.3.3.1 | HSD3B1 or HSD3B2 | 2243100, 9536209
MAR01974 | 4-androstene-3,17-dione + H+ + NADPH => NADP+ + testosterone | endoplasmic reticulum | 1.1.1.62, 1.1.1.64 | HSD17B6 or HSD17B2 or HSD17B1 or HSD17B3 or HSD17B7 or HSD17B12 or AKR1C3 or HSD17B11 or HSD17B8 | 10049998 Closed in the default model.
MAR01977 | H+ + NADPH + testosterone => 5-alpha-dihydrotestosterone + NADP+ | endoplasmic reticulum | 1.3.1.22 | SRD5A3 or SRD5A1 or SRD5A2 | 2339109, 1944596, 9208814, 17986282, 9536209
MAR02015 | 4-androstene-3,17-dione + H+ + NADPH <=> 5alpha-androstane-3,17-dione + NADP+ | endoplasmic reticulum | 1.3.1.22 | SRD5A3 or SRD5A1 or SRD5A2 | -
MAR02017 | 5alpha-androstane-3,17-dione + H+ + NADH => androsterone + NAD+ | endoplasmic reticulum | 1.1.1.209, 1.1.1.213, 1.1.1.50 | AKR1C2 or AKR1C1 or AKR1C3 or AKR1C4 | - Closed in the default model.
MAR02019 | 5alpha-androstane-3,17-dione + H+ + NADPH => androsterone + NADP+ | endoplasmic reticulum | 1.1.1.209, 1.1.1.213, 1.1.1.50 | AKR1C2 or AKR1C1 or AKR1C3 or AKR1C4 | -
MAR02020 | androsterone sulfate + H2O <=> androsterone + H+ + sulfate | cytosol | 3.1.6.2 | STS | 2969800
MAR02025 | 5-alpha-dihydrotestosterone + H+ + sulfate => 5alpha-dihydrotestosterone-sulfate + H2O | cytosol | 3.1.6.2 | STS | 11886493 Closed in the default model.
MAR01944 | H+ + NADPH + O2 + pregnenolone => 17alpha-hydroxypregnenolone + H2O + NADP+ | cytosol | 1.14.99.9 | CYP17A1 | 10406467
MAR01958 | 17alpha-hydroxypregnenolone + 2 H+ + 2 NADPH + O2 => acetaldehyde + dehydroepiandrosterone + 2 H2O + 2 NADP+ | cytosol | 4.1.2.30 | CYP17A1 | 10406467, 9536209 Closed in the default model.
MAR01967 | dehydroepiandrosterone + NAD+ => 5-androstene-3,17-dione + H+ + NADH | cytosol | 1.1.1.145 | HSD3B1 or HSD3B2 | -
MAR01970 | 5-androstene-3,17-dione + H+ + NAD+ => 4-androstene-3,17-dione + NADH | cytosol | 5.3.3.1 | HSD3B1 or HSD3B2 | 2243100, 9536209
MAR01973 | 4-androstene-3,17-dione + H+ + NADPH => NADP+ + testosterone | cytosol | 1.1.1.62, 1.1.1.64 | HSD17B6 or HSD17B2 or HSD17B1 or HSD17B3 or HSD17B7 or HSD17B12 or AKR1C3 or HSD17B11 or HSD17B8 | 2197970, 8547185, 8075637, 9536209, 10049998 Closed in the default model.
MAR01976 | H+ + NADPH + testosterone => 5-alpha-dihydrotestosterone + NADP+ | cytosol | 1.3.1.22 | SRD5A3 or SRD5A1 or SRD5A2 | 2339109, 1944596, 9208814, 17986282, 9536209
MAR01978 | 5-alpha-dihydrotestosterone + H+ + NADPH <=> 5alpha-androstane-3alpha,17beta-diol + NADP+ | cytosol | 1.1.1.50 | AKR1C4 | 11134149, 10487690
MAR02014 | 4-androstene-3,17-dione + H+ + NADPH <=> 5alpha-androstane-3,17-dione + NADP+ | cytosol | 1.3.1.3, 1.3.99.6 | AKR1D1 | -
MAR02016 | 5alpha-androstane-3,17-dione + H+ + NADH => androsterone + NAD+ | cytosol | 1.1.1.209, 1.1.1.213, 1.1.1.50 | AKR1C2 or AKR1C1 or AKR1C3 or AKR1C4 | - Closed in the default model.
MAR02018 | 5alpha-androstane-3,17-dione + H+ + NADPH => androsterone + NADP+ | cytosol | 1.1.1.209, 1.1.1.213, 1.1.1.50 | AKR1C2 or AKR1C1 or AKR1C3 or AKR1C4 | - Closed in the default model.
MAR01969 | dehydroepiandrosterone + PAPS => dehydroepiandrosterone sulfate + H+ + PAP | cytosol | 2.8.2.4 | SULT1E1 | 7589785, 10049998 Closed in the default model.
MAR01959 | 17alpha-hydroxypregnenolone + NADPH + O2 => acetate + dehydroepiandrosterone + H2O + NADP+ | cytosol | 1.14.99.- | CYP17A1 or BCO2 | 7578007, 10049998, 7578007, 10049998 Closed in the default model.
MAR01962 | 17alpha-hydroxypregnenolone + PAPS => 17alpha-hydroxypregnenolone sulfate + H+ + PAP | cytosol | 2.8.2.2 | SULT2B1 | 1606923, 10049998
MAR01963 | 17alpha-hydroxypregnenolone sulfate + H2O => 17alpha-hydroxypregnenolone + H+ + sulfate | cytosol | 3.1.6.2 | STS | 1606923, 10049998 Closed in the default model.
MAR01982 | 17alpha-hydroxypregnenolone + NAD+ => H+ + NADH + pregn-5-ene-3,20-dione-17-ol | cytosol | 1.1.1.145 | HSD3B1 or HSD3B2 | 2243100, 2770297, 1944309, 12832414 Closed in the default model.
MAR01983 | pregn-5-ene-3,20-dione-17-ol => 17alpha-hydroxyprogesterone | cytosol | 5.3.3.1 | HSD3B1 or HSD3B2 | 2243100 Closed in the default model.
MAR01952 | PAPS + pregnenolone => H+ + PAP + pregnenolone sulfate | cytosol | 2.8.2.2 | SULT2B1 | -
MAR01953 | H2O + pregnenolone sulfate => H+ + pregnenolone + sulfate | cytosol | 3.1.6.2 | STS | 10049998, 1606923 Closed in the default model.